Tryptophan metabolism - Parageobacillus thermoglucosidasius DSM 2542
KEGG pathway ptl00380
Organism: Parageobacillus thermoglucosidasius DSM 2542 (Prokaryotes > Bacteria > Bacilli > Parageobacillus)
Derived from the reference map by orthology, which does not show that the pathway is active here.
Class: Metabolism > Amino acid metabolism

## Reactions
  L-Formylkynurenine => L-Kynurenine. L-Formylkynurenine + H2O <=> Formate + L-Kynurenine (R01959, EC 3.5.1.9). Catalysed by arylformamidase: AOT13_16225.
  2-Aminomuconate semialdehyde => 2-Aminomuconate. 2-Aminomuconate semialdehyde + NAD+ + H2O <=> 2-Aminomuconate + H+ + NADH (R03889, EC 1.2.1.32). Catalysed by aminomuconate-semialdehyde/2-hydroxymuconate-6-semialdehyde dehydrogenase: AOT13_14425.
  Anthranilate => 3-Hydroxyanthranilate. Anthranilate + FADH2 + Oxygen <=> 3-Hydroxyanthranilate + FAD + H2O (R09517, EC 1.14.14.8). Catalysed by FAD reductase [NAD(P)H]: AOT13_04015.
  3-Hydroxyanthranilate => Cinnavalininate. 2 3-Hydroxyanthranilate + 4 Oxygen <=> Cinnavalininate + 2 Superoxide + 2 Hydrogen peroxide + 2 H+ (R02670, EC 1.11.1.6). Catalysed by catalase: AOT13_00555.
  Indole-3-acetaldehyde => Indole-3-acetate. Indole-3-acetaldehyde + NAD+ + H2O <=> Indole-3-acetate + NADH + H+ (R02678, EC 1.2.1.3). Catalysed by aldehyde dehydrogenase (NAD+): AOT13_07750, AOT13_14925.
  L-Tryptophan => Indolepyruvate. L-Tryptophan + H2O + Oxygen <=> Indolepyruvate + Ammonia + Hydrogen peroxide (R00677, EC 1.4.3.2). Catalysed by L-amino-acid oxidase: AOT13_15245.
  (Indol-3-yl)acetamide => Indole-3-acetate. (Indol-3-yl)acetamide + H2O <=> Indole-3-acetate + Ammonia (R03096, EC 3.5.1.4). Catalysed by amidase: AOT13_14335.
  3-Indoleacetonitrile => Indole-3-acetate. 3-Indoleacetonitrile + 2 H2O <=> Indole-3-acetate + Ammonia (R03093, EC 3.5.5.1). Catalysed by nitrilase: AOT13_12355.
  Formylanthranilate => Anthranilate. Formylanthranilate + H2O <=> Formate + Anthranilate (R00988, EC 3.5.1.9). Catalysed by arylformamidase: AOT13_16225.
  3-Hydroxykynurenamine => 4,8-Dihydroxyquinoline. 3-Hydroxykynurenamine + Oxygen <=> 4,8-Dihydroxyquinoline + Ammonia + Hydrogen peroxide (R04907, EC 1.4.3.4). Catalysed by monoamine oxidase: AOT13_15245.
  2-Oxoadipate => Glutaryl-CoA. 2-Oxoadipate + CoA + NAD+ <=> Glutaryl-CoA + CO2 + NADH + H+ (R01933, EC 1.2.1.-). Catalysed by dihydrolipoyl dehydrogenase: AOT13_08295, AOT13_14850, AOT13_16345; 2-oxoglutarate dehydrogenase E2 component (dihydrolipoamide succinyltransferase): AOT13_08120.
  Crotonoyl-CoA => (S)-3-Hydroxybutanoyl-CoA. (S)-3-Hydroxybutanoyl-CoA <=> Crotonoyl-CoA + H2O (R03026, EC 4.2.1.17). Catalysed by enoyl-CoA hydratase: AOT13_14935.
  Acetoacetyl-CoA => Acetyl-CoA. 2 Acetyl-CoA <=> CoA + Acetoacetyl-CoA (R00238, EC 2.3.1.9). Catalysed by acetyl-CoA C-acetyltransferase: AOT13_03585, AOT13_11050.
  5-Hydroxy-N-formylkynurenine => 5-Hydroxykynurenine. 5-Hydroxy-N-formylkynurenine + H2O <=> 5-Hydroxykynurenine + Formate (R04911, EC 3.5.1.9). Catalysed by arylformamidase: AOT13_16225.
  5-Hydroxykynurenamine => 4,6-Dihydroxyquinoline. 5-Hydroxykynurenamine + H2O + Oxygen <=> 4,6-Dihydroxyquinoline + Ammonia + Hydrogen peroxide + H2O (R04908, EC 1.4.3.4). Catalysed by monoamine oxidase: AOT13_15245.
  Serotonin => 5-Hydroxyindoleacetaldehyde. Serotonin + H2O + Oxygen <=> 5-Hydroxyindoleacetaldehyde + Ammonia + Hydrogen peroxide (R02908, EC 1.4.3.4). Catalysed by monoamine oxidase: AOT13_15245.
  5-Hydroxyindoleacetaldehyde => 5-Hydroxyindoleacetate. 5-Hydroxyindoleacetaldehyde + NAD+ + H2O <=> 5-Hydroxyindoleacetate + H+ + NADH (R04903, EC 1.2.1.3). Catalysed by aldehyde dehydrogenase (NAD+): AOT13_07750, AOT13_14925.
  Tryptamine => Indole-3-acetaldehyde. Tryptamine + H2O + Oxygen <=> Indole-3-acetaldehyde + Ammonia + Hydrogen peroxide (R02173, EC 1.4.3.4). Catalysed by monoamine oxidase: AOT13_15245.

## Compounds on the reference map, across all species
Acetyl-CoA; L-Tryptophan; Anthranilate; 2-Oxoadipate; L-Kynurenine; Indolepyruvate; Acetoacetyl-CoA; Tryptamine; Indole; Glutaryl-CoA; 3-Hydroxyanthranilate; Indole-3-acetaldehyde; 5-Hydroxy-L-tryptophan; Serotonin; Crotonoyl-CoA; Indole-3-acetate; Indole-3-ethanol; N-Acetylserotonin; 7,8-Dihydroxykynurenate; (S)-3-Hydroxybutanoyl-CoA; 7,8-Dihydro-7,8-dihydroxykynurenate; 4-(2-Aminophenyl)-2,4-dioxobutanoate; Melatonin; 4-Hydroxy-2-quinolinecarboxylic acid; 2-Aminophenol; 2-Aminophenoxazin-3-one; N-Acetylisatin; 2-Aminomuconate; N-Acetylindoxyl; Xanthurenic acid; (Indol-3-yl)acetamide; L-Formylkynurenine; 2,3-Dihydroxyindole; Indole-3-acetaldehyde oxime; 3-Indoleacetonitrile; 3-Hydroxy-L-kynurenine; (Indol-3-yl)glycolaldehyde; gamma-Oxalocrotonate; 2-Formylaminobenzaldehyde; Quinolinate; 2-Aminomuconate semialdehyde; 2-Amino-3-carboxymuconate semialdehyde; 5-Hydroxyindoleacetaldehyde; 5-Hydroxyindoleacetate; 3-Hydroxykynurenamine; 4,8-Dihydroxyquinoline; 5-Hydroxykynurenamine; 4,6-Dihydroxyquinoline; Cinnavalininate; 5-(3'-Carboxy-3'-oxopropenyl)-4,6-dihydroxypicolinate; Formyl-N-acetyl-5-methoxykynurenamine; 6-Hydroxymelatonin; 3-Methylindolepyruvate; 4-(2-Amino-3-hydroxyphenyl)-2,4-dioxobutanoate; 5-Hydroxyindolepyruvate; Formyl-5-hydroxykynurenamine; 5-Hydroxy-N-formylkynurenine; 5-Hydroxykynurenine; 4-(2-Amino-5-hydroxyphenyl)-2,4-dioxobutanoate; Formylanthranilate; 5-(2'-Formylethyl)-4,6-dihydroxypicolinate; 5-(2'-Carboxyethyl)-4,6-dihydroxypicolinate; 5-(3'-Carboxy-3'-oxopropyl)-4,6-dihydroxypicolinate; Indoxyl; 5-Methoxytryptamine; 5-Methoxyindoleacetate; 6-Hydroxykynurenate; 8-Methoxykynurenate; 3-Methoxyanthranilate; 5-Hydroxyindoleacetylglycine; 3-Methyldioxyindole; 2-Formaminobenzoylacetate; Glucobrassicin; N-Methylserotonin; N-Methyltryptamine; Skatole; Picolinic acid; Indolylmethylthiohydroximate; Indolylmethyl-desulfoglucosinolate; S-(Indolylmethylthiohydroximoyl)-L-cysteine; N-Hydroxyl-tryptamine; (R)-(Indol-3-yl)lactate; 2-Oxoindole-3-acetate

## Related pathways
  Glycolysis / Gluconeogenesis; Benzoate degradation; Phenylalanine, tyrosine and tryptophan biosynthesis; Aminobenzoate degradation; Nicotinate and nicotinamide metabolism
